Lactobacillus mucosae strain KHPX11 (Tjmoutinho/Lactobacillus): Geraniol degradation
Organism: Limosilactobacillus mucosae
4 reactions and 2 genes.
The model file names no subsystems; reactions are grouped by the subsystem or pathway that their identifiers have in BiGG, VMH, KEGG or MetaCyc, so a group may be only a fragment of its pathway.

- H2O + NAD + Geranial <-> NADH + 2 H+ + Geranic acid in the cytosol. rxn07875 (EC 1.2.1.-, 1.2.1.86), encoded by 97478_._21_._peg_._1000.
- H2O + NAD + (R)-(+)-Citronellal <-> NADH + 2 H+ + Citronellate in the cytosol. rxn07876 (EC 1.2.1.-), encoded by 97478_._21_._peg_._1000.
- H2O + NAD + (S)-(-)-Citronellal <-> NADH + 2 H+ + Citronellate in the cytosol. rxn07885 (EC 1.2.1.-), encoded by 97478_._21_._peg_._1000.
- NAD + 3-Hydroxy-5-methylhex-4-enoyl-CoA <-> NADH + H+ + 5-Methyl-3-oxo-4-hexenoyl-CoA in the cytosol. 3-hydroxy-5-methylhex-4-enoyl-CoA:NAD+ oxidoreductase (EC 1.1.1.35), encoded by 97478_._21_._peg_._1100.

Genes: 97478_._21_._peg_._1000, 97478_._21_._peg_._1100